One subsystem of TBepi2057Balanced (celawson87/reverseEcology), a genome-scale metabolic model of an organism or community that the file does not name: 3 reactions and 1 gene.

reaction | equation | compartment | EC | gene rule | PMID
1,4-beta-D-Glucan glucohydrolase | H2O + CELB → 2 D-Glucose | cytoplasm | 3.2.1.74, 3.2.1.21 | kb|g.250088.CDS.319 | -
beta-glucosidase (methyl-alpha-D-glucoside) | H2O + alpha-Methyl-D-glucoside ⇌ D-Glucose + Methanol | cytoplasm | 3.2.1.21 | kb|g.250088.CDS.319 | -
beta-glucosidase | H2O + beta-Methylglucoside ⇌ D-Glucose + Methanol | cytoplasm | 3.2.1.21 | kb|g.250088.CDS.319 | -

Subsystem: Beta-Glucoside Metabolism|Fructooligosaccharides(FOS) and Raffinose Utilization|Sugar utilization in Thermotogales|Sucrose Metabolism